Model Exported from COBRA Toolbox (emilpaulitz/PCM): Reactions with no subsystem (part 3 of 3)
Organism: an organism or community that the file does not name
706 reactions and 490 genes.

- prot_pool => prot_G00680 in the chloroplast. usage_prot_G00680, encoded by ATSus_1_3G11690.
- prot_pool => prot_G00688 in the chloroplast. usage_prot_G00688, encoded by ATSus_1_3G20890.
- prot_pool => prot_G00690 in the chloroplast. usage_prot_G00690, encoded by ATSus_1_3G38520.
- prot_pool => prot_G00691 in the chloroplast. usage_prot_G00691, encoded by ATSus_1_3G51500.
- prot_pool => prot_G00695 in the chloroplast. usage_prot_G00695, encoded by ATSus_1_3G44860.
- prot_pool => prot_G00697 in the chloroplast. usage_prot_G00697, encoded by ATSus_1_3G10130.
- prot_pool => prot_G00698 in the chloroplast. usage_prot_G00698, encoded by ATSus_1_3G30300.
- prot_pool => prot_G00700 in the chloroplast. usage_prot_G00700, encoded by ATSus_1_3G45640.
- prot_pool => prot_G00710 in the chloroplast. usage_prot_G00710, encoded by ATSus_1_3G52880.
- prot_pool => prot_G00712 in the chloroplast. usage_prot_G00712, encoded by ATSus_1_3G18040.
- prot_pool => prot_G00717 in the chloroplast. usage_prot_G00717, encoded by ATSus_1_3G10540.
- prot_pool => prot_G00723 in the chloroplast. usage_prot_G00723, encoded by ATSus_1_3G31660.
- prot_pool => prot_G00726 in the chloroplast. usage_prot_G00726, encoded by ATSus_1_3G29750.
- prot_pool => prot_G00731 in the chloroplast. usage_prot_G00731, encoded by ATSus_1_3G10560.
- prot_pool => prot_G00736 in the chloroplast. usage_prot_G00736, encoded by ATSus_1_3G54340.
- prot_pool => prot_G00737 in the chloroplast. usage_prot_G00737, encoded by ATSus_1_3G49840.
- prot_pool => prot_G00738 in the chloroplast. usage_prot_G00738, encoded by ATSus_1_3G35930.
- prot_pool => prot_G00740 in the chloroplast. usage_prot_G00740, encoded by ATSus_1_3G25460.
- prot_pool => prot_G00743 in the chloroplast. usage_prot_G00743, encoded by ATSus_1_3G49390.
- prot_pool => prot_G00744 in the chloroplast. usage_prot_G00744, encoded by ATSus_1_3G27870.
- prot_pool => prot_G00747 in the chloroplast. usage_prot_G00747, encoded by ATSus_1_3G55270.
- prot_pool => prot_G00749 in the chloroplast. usage_prot_G00749, encoded by ATSus_1_3G11740.
- prot_pool => prot_G00757 in the chloroplast. usage_prot_G00757, encoded by ATSus_1_3G25060.
- prot_pool => prot_G00775 in the chloroplast. usage_prot_G00775, encoded by ATSus_1_3G34900.
- prot_pool => prot_G00780 in the chloroplast. usage_prot_G00780, encoded by ATSus_1_3G34240.
- prot_pool => prot_G00783 in the chloroplast. usage_prot_G00783, encoded by ATSus_1_3G23680.
- prot_pool => prot_G00785 in the chloroplast. usage_prot_G00785, encoded by ATSus_1_3G38760.
- prot_pool => prot_G00795 in the chloroplast. usage_prot_G00795, encoded by ATSus_1_3G26150.
- prot_pool => prot_G00798 in the chloroplast. usage_prot_G00798, encoded by ATSus_1_3G46780.
- prot_pool => prot_G00802 in the chloroplast. usage_prot_G00802, encoded by ATSus_1_3G44080.
- prot_pool => prot_G00804 in the chloroplast. usage_prot_G00804, encoded by ATSus_1_3G50400.
- prot_pool => prot_G00809 in the chloroplast. usage_prot_G00809, encoded by ATSus_1_3G44710.
- prot_pool => prot_G00813 in the chloroplast. usage_prot_G00813, encoded by ATSus_1_3G10200.
- prot_pool => prot_G00815 in the chloroplast. usage_prot_G00815, encoded by ATSus_1_3G54430.
- prot_pool => prot_G00819 in the chloroplast. usage_prot_G00819, encoded by ATSus_1_3G20060.
- prot_pool => prot_G00822 in the chloroplast. usage_prot_G00822, encoded by ATSus_1_3G30360.
- prot_pool => prot_G00830 in the chloroplast. usage_prot_G00830, encoded by ATSus_1_3G23630.
- prot_pool => prot_G00831 in the chloroplast. usage_prot_G00831, encoded by ATSus_1_3G32120.
- prot_pool => prot_G00832 in the chloroplast. usage_prot_G00832, encoded by ATSus_1_3G21670.
- prot_pool => prot_G00833 in the chloroplast. usage_prot_G00833, encoded by ATSus_1_3G15590.
- prot_pool => prot_G00835 in the chloroplast. usage_prot_G00835, encoded by ATSus_1_3G29520.
- prot_pool => prot_G00836 in the chloroplast. usage_prot_G00836, encoded by ATSus_1_3G53140.
- prot_pool => prot_G00837 in the chloroplast. usage_prot_G00837, encoded by ATSus_1_3G24060.
- prot_pool => prot_G00844 in the chloroplast. usage_prot_G00844, encoded by ATSus_1_3G51690.
- prot_pool => prot_G00846 in the chloroplast. usage_prot_G00846, encoded by ATSus_1_3G10500.
- prot_pool => prot_G00853 in the chloroplast. usage_prot_G00853, encoded by ATSus_1_3G56090.
- prot_pool => prot_G00854 in the chloroplast. usage_prot_G00854, encoded by ATSus_1_3G18910.
- prot_pool => prot_G00855 in the chloroplast. usage_prot_G00855, encoded by ATSus_1_3G55990.
- prot_pool => prot_G00856 in the chloroplast. usage_prot_G00856, encoded by ATSus_1_3G51110.
- prot_pool => prot_G00857 in the chloroplast. usage_prot_G00857, encoded by ATSus_1_3G34810.
- prot_pool => prot_G00860 in the chloroplast. usage_prot_G00860, encoded by ATSus_1_3G11860.
- prot_pool => prot_G00863 in the chloroplast. usage_prot_G00863, encoded by ATSus_1_3G34830.
- prot_pool => prot_G00865 in the chloroplast. usage_prot_G00865, encoded by ATSus_1_3G20850.
- prot_pool => prot_G00866 in the chloroplast. usage_prot_G00866, encoded by ATSus_1_3G16970.
- prot_pool => prot_G00870 in the chloroplast. usage_prot_G00870, encoded by ATSus_1_3G50790.
- prot_pool => prot_G00871 in the chloroplast. usage_prot_G00871, encoded by ATSus_1_3G44540.
- prot_pool => prot_G00873 in the chloroplast. usage_prot_G00873, encoded by ATSus_1_3G57260.
- prot_pool => prot_G00875 in the chloroplast. usage_prot_G00875, encoded by ATSus_1_3G13930.
- prot_pool => prot_G00877 in the chloroplast. usage_prot_G00877, encoded by ATSus_1_3G23570.
- prot_pool => prot_G00883 in the chloroplast. usage_prot_G00883, encoded by ATSus_1_3G43460.
- prot_pool => prot_G00889 in the chloroplast. usage_prot_G00889, encoded by ATSus_1_3G41440.
- prot_pool => prot_G00890 in the chloroplast. usage_prot_G00890, encoded by ATSus_1_3G50760.
- prot_pool => prot_G00891 in the chloroplast. usage_prot_G00891, encoded by ATSus_1_3G51740.
- prot_pool => prot_G00892 in the chloroplast. usage_prot_G00892, encoded by ATSus_1_3G23120.
- prot_pool => prot_G00893 in the chloroplast. usage_prot_G00893, encoded by ATSus_1_3G52550.
- prot_pool => prot_G00896 in the chloroplast. usage_prot_G00896, encoded by ATSus_1_3G23510.
- prot_pool => prot_G00902 in the chloroplast. usage_prot_G00902, encoded by ATSus_1_3G25340.
- prot_pool => prot_G00906 in the chloroplast. usage_prot_G00906, encoded by ATSus_1_3G46670.
- prot_pool => prot_G00910 in the chloroplast. usage_prot_G00910, encoded by ATSus_1_3G11680.
- prot_pool => prot_G00911 in the chloroplast. usage_prot_G00911, encoded by ATSus_1_3G48900.
- prot_pool => prot_G00914 in the chloroplast. usage_prot_G00914, encoded by ATSus_1_3G35720.
- prot_pool => prot_G00916 in the chloroplast. usage_prot_G00916, encoded by ATSus_1_3G43540.
- prot_pool => prot_G00917 in the chloroplast. usage_prot_G00917, encoded by ATSus_1_3G23660.
- prot_pool => prot_G00918 in the chloroplast. usage_prot_G00918, encoded by ATSus_1_3G58560.
- prot_pool => prot_G00920 in the chloroplast. usage_prot_G00920, encoded by ATSus_1_3G11700.
- prot_pool => prot_G00926 in the chloroplast. usage_prot_G00926, encoded by ATSus_1_3G53190.
- prot_pool => prot_G00928 in the chloroplast. usage_prot_G00928, encoded by ATSus_1_3G54120.
- prot_pool => prot_G00929 in the chloroplast. usage_prot_G00929, encoded by ATSus_1_3G26980.
- prot_pool => prot_G00931 in the chloroplast. usage_prot_G00931, encoded by ATSus_1_3G50380.
- prot_pool => prot_G00933 in the chloroplast. usage_prot_G00933, encoded by ATSus_1_3G36840.
- prot_pool => prot_G00938 in the chloroplast. usage_prot_G00938, encoded by ATSus_1_3G11080.
- prot_pool => prot_G00944 in the chloroplast. usage_prot_G00944, encoded by ATSus_1_3G12740.
- prot_pool => prot_G00950 in the chloroplast. usage_prot_G00950, encoded by ATSus_1_3G41640.
- prot_pool => prot_G00951 in the chloroplast. usage_prot_G00951, encoded by ATSus_1_3G19960.
- prot_pool => prot_G00953 in the chloroplast. usage_prot_G00953, encoded by ATSus_1_3G34820.
- prot_pool => prot_G00958 in the chloroplast. usage_prot_G00958, encoded by ATSus_1_3G32190.
- prot_pool => prot_G00959 in the chloroplast. usage_prot_G00959, encoded by ATSus_1_3G47620.
- prot_pool => prot_G00963 in the chloroplast. usage_prot_G00963, encoded by ATSus_1_3G48730.
- prot_pool => prot_G00969 in the chloroplast. usage_prot_G00969, encoded by ATSus_1_4G44060.
- prot_pool => prot_G00970 in the chloroplast. usage_prot_G00970, encoded by ATSus_1_4G34050.
- prot_pool => prot_G00973 in the chloroplast. usage_prot_G00973, encoded by ATSus_1_4G21800.
- prot_pool => prot_G00977 in the chloroplast. usage_prot_G00977, encoded by ATSus_1_4G40290.
- prot_pool => prot_G00978 in the chloroplast. usage_prot_G00978, encoded by ATSus_1_4G19820.
- prot_pool => prot_G00985 in the chloroplast. usage_prot_G00985, encoded by ATSus_1_4G34310.
- prot_pool => prot_G00992 in the chloroplast. usage_prot_G00992, encoded by ATSus_1_4G29160.
- prot_pool => prot_G00994 in the chloroplast. usage_prot_G00994, encoded by ATSus_1_4G39780.
- prot_pool => prot_G00998 in the chloroplast. usage_prot_G00998, encoded by ATSus_1_4G31940.
- prot_pool => prot_G00999 in the chloroplast. usage_prot_G00999, encoded by ATSus_1_4G22840.
- prot_pool => prot_G01001 in the chloroplast. usage_prot_G01001, encoded by ATSus_1_4G28070.
- prot_pool => prot_G01007 in the chloroplast. usage_prot_G01007, encoded by ATSus_1_4G41530.
- prot_pool => prot_G01008 in the chloroplast. usage_prot_G01008, encoded by ATSus_1_4G42930.
- prot_pool => prot_G01011 in the chloroplast. usage_prot_G01011, encoded by ATSus_1_4G40070.
- prot_pool => prot_G01012 in the chloroplast. usage_prot_G01012, encoded by ATSus_1_4G13500.
- prot_pool => prot_G01016 in the chloroplast. usage_prot_G01016, encoded by ATSus_1_4G45150.
- prot_pool => prot_G01032 in the chloroplast. usage_prot_G01032, encoded by ATSus_1_4G25500.
- prot_pool => prot_G01041 in the chloroplast. usage_prot_G01041, encoded by ATSus_1_4G13080.
- prot_pool => prot_G01045 in the chloroplast. usage_prot_G01045, encoded by ATSus_1_4G43660.
- prot_pool => prot_G01046 in the chloroplast. usage_prot_G01046, encoded by ATSus_1_4G25750.
- prot_pool => prot_G01048 in the chloroplast. usage_prot_G01048, encoded by ATSus_1_4G16050.
- prot_pool => prot_G01052 in the chloroplast. usage_prot_G01052, encoded by ATSus_1_4G40030.
- prot_pool => prot_G01055 in the chloroplast. usage_prot_G01055, encoded by ATSus_1_4G47190.
- prot_pool => prot_G01056 in the chloroplast. usage_prot_G01056, encoded by ATSus_1_4G38150.
- prot_pool => prot_G01059 in the chloroplast. usage_prot_G01059, encoded by ATSus_1_4G24590.
- prot_pool => prot_G01061 in the chloroplast. usage_prot_G01061, encoded by ATSus_1_4G45680.
- prot_pool => prot_G01063 in the chloroplast. usage_prot_G01063, encoded by ATSus_1_4G21230.
- prot_pool => prot_G01072 in the chloroplast. usage_prot_G01072, encoded by ATSus_1_4G39200.
- prot_pool => prot_G01076 in the chloroplast. usage_prot_G01076, encoded by ATSus_1_4G37810.
- prot_pool => prot_G01079 in the chloroplast. usage_prot_G01079, encoded by ATSus_1_4G44900.
- prot_pool => prot_G01083 in the chloroplast. usage_prot_G01083, encoded by ATSus_1_4G38200.
- prot_pool => prot_G01086 in the chloroplast. usage_prot_G01086, encoded by ATSus_1_4G30250.
- prot_pool => prot_G01090 in the chloroplast. usage_prot_G01090, encoded by ATSus_1_4G37080.
- prot_pool => prot_G01096 in the chloroplast. usage_prot_G01096, encoded by ATSus_1_4G22090.
- prot_pool => prot_G01097 in the chloroplast. usage_prot_G01097, encoded by ATSus_1_4G19090.
- prot_pool => prot_G01100 in the chloroplast. usage_prot_G01100, encoded by ATSus_1_4G26870.
- prot_pool => prot_G01106 in the chloroplast. usage_prot_G01106, encoded by ATSus_1_4G39070.
- prot_pool => prot_G01108 in the chloroplast. usage_prot_G01108, encoded by ATSus_1_4G46180.
- prot_pool => prot_G01111 in the chloroplast. usage_prot_G01111, encoded by ATSus_1_4G46890.
- prot_pool => prot_G01114 in the chloroplast. usage_prot_G01114, encoded by ATSus_1_4G38160.
- prot_pool => prot_G01115 in the chloroplast. usage_prot_G01115, encoded by ATSus_1_4G28400.
- prot_pool => prot_G01118 in the chloroplast. usage_prot_G01118, encoded by ATSus_1_4G10660.
- prot_pool => prot_G01121 in the chloroplast. usage_prot_G01121, encoded by ATSus_1_4G34240.
- prot_pool => prot_G01124 in the chloroplast. usage_prot_G01124, encoded by ATSus_1_4G37130.
- prot_pool => prot_G01127 in the chloroplast. usage_prot_G01127, encoded by ATSus_1_4G40780.
- prot_pool => prot_G01128 in the chloroplast. usage_prot_G01128, encoded by ATSus_1_4G18730.
- prot_pool => prot_G01141 in the chloroplast. usage_prot_G01141, encoded by ATSus_1_4G46080.
- prot_pool => prot_G01146 in the chloroplast. usage_prot_G01146, encoded by ATSus_1_4G13570.
- prot_pool => prot_G01147 in the chloroplast. usage_prot_G01147, encoded by ATSus_1_4G41700.
- prot_pool => prot_G01148 in the chloroplast. usage_prot_G01148, encoded by ATSus_1_4G25640.
- prot_pool => prot_G01159 in the chloroplast. usage_prot_G01159, encoded by ATSus_1_4G13070.
- prot_pool => prot_G01160 in the chloroplast. usage_prot_G01160, encoded by ATSus_1_4G32810.
- prot_pool => prot_G01161 in the chloroplast. usage_prot_G01161, encoded by ATSus_1_4G31720.
- prot_pool => prot_G01169 in the chloroplast. usage_prot_G01169, encoded by ATSus_1_4G42090.
- prot_pool => prot_G01174 in the chloroplast. usage_prot_G01174, encoded by ATSus_1_4G25800.
- prot_pool => prot_G01177 in the chloroplast. usage_prot_G01177, encoded by ATSus_1_4G14730.
- prot_pool => prot_G01178 in the chloroplast. usage_prot_G01178, encoded by ATSus_1_4G34670.
- prot_pool => prot_G01180 in the chloroplast. usage_prot_G01180, encoded by ATSus_1_4G34170.
- prot_pool => prot_G01184 in the chloroplast. usage_prot_G01184, encoded by ATSus_1_4G40970.
- prot_pool => prot_G01185 in the chloroplast. usage_prot_G01185, encoded by ATSus_1_4G11900.
- prot_pool => prot_G01192 in the chloroplast. usage_prot_G01192, encoded by ATSus_1_4G34210.
- prot_pool => prot_G01196 in the chloroplast. usage_prot_G01196, encoded by ATSus_1_4G29450.
- prot_pool => prot_G01199 in the chloroplast. usage_prot_G01199, encoded by ATSus_1_4G20400.
- prot_pool => prot_G01202 in the chloroplast. usage_prot_G01202, encoded by ATSus_1_4G26480.
- prot_pool => prot_G01205 in the chloroplast. usage_prot_G01205, encoded by ATSus_1_4G32180.
- prot_pool => prot_G01214 in the chloroplast. usage_prot_G01214, encoded by ATSus_1_4G36070.
- prot_pool => prot_G01215 in the chloroplast. usage_prot_G01215, encoded by ATSus_1_4G14130.
- prot_pool => prot_G01218 in the chloroplast. usage_prot_G01218, encoded by ATSus_1_5G44820.
- prot_pool => prot_G01219 in the chloroplast. usage_prot_G01219, encoded by ATSus_1_5G29750.
- prot_pool => prot_G01223 in the chloroplast. usage_prot_G01223, encoded by ATSus_1_5G18440.
- prot_pool => prot_G01226 in the chloroplast. usage_prot_G01226, encoded by ATSus_1_5G29330.
- prot_pool => prot_G01227 in the chloroplast. usage_prot_G01227, encoded by ATSus_1_5G32600.
- prot_pool => prot_G01241 in the chloroplast. usage_prot_G01241, encoded by ATSus_1_5G21180.
- prot_pool => prot_G01242 in the chloroplast. usage_prot_G01242, encoded by ATSus_1_5G20890.
- prot_pool => prot_G01245 in the chloroplast. usage_prot_G01245, encoded by ATSus_1_5G27600.
- prot_pool => prot_G01247 in the chloroplast. usage_prot_G01247, encoded by ATSus_1_5G52260.
- prot_pool => prot_G01255 in the chloroplast. usage_prot_G01255, encoded by ATSus_1_5G37950.
- prot_pool => prot_G01258 in the chloroplast. usage_prot_G01258, encoded by ATSus_1_5G31170.
- prot_pool => prot_G01260 in the chloroplast. usage_prot_G01260, encoded by ATSus_1_5G17410.
- prot_pool => prot_G01261 in the chloroplast. usage_prot_G01261, encoded by ATSus_1_5G42900.
- prot_pool => prot_G01262 in the chloroplast. usage_prot_G01262, encoded by ATSus_1_5G48080.
- prot_pool => prot_G01267 in the chloroplast. usage_prot_G01267, encoded by ATSus_1_5G60010.
- prot_pool => prot_G01274 in the chloroplast. usage_prot_G01274, encoded by ATSus_1_5G10210.
- prot_pool => prot_G01276 in the chloroplast. usage_prot_G01276, encoded by ATSus_1_5G49200.
- prot_pool => prot_G01280 in the chloroplast. usage_prot_G01280, encoded by ATSus_1_5G24820.
- prot_pool => prot_G01284 in the chloroplast. usage_prot_G01284, encoded by ATSus_1_5G22520.
- prot_pool => prot_G01289 in the chloroplast. usage_prot_G01289, encoded by ATSus_1_5G28400.
- prot_pool => prot_G01291 in the chloroplast. usage_prot_G01291, encoded by ATSus_1_5G45410.
- prot_pool => prot_G01292 in the chloroplast. usage_prot_G01292, encoded by ATSus_1_5G47340.
- prot_pool => prot_G01294 in the chloroplast. usage_prot_G01294, encoded by ATSus_1_5G56930.
- prot_pool => prot_G01296 in the chloroplast. usage_prot_G01296, encoded by ATSus_1_5G46910.
- prot_pool => prot_G01298 in the chloroplast. usage_prot_G01298, encoded by ATSus_1_5G55690.
- prot_pool => prot_G01299 in the chloroplast. usage_prot_G01299, encoded by ATSus_1_5G20200.
- prot_pool => prot_G01304 in the chloroplast. usage_prot_G01304, encoded by ATSus_1_5G62050.
- prot_pool => prot_G01313 in the chloroplast. usage_prot_G01313, encoded by ATSus_1_5G61320.
- prot_pool => prot_G01317 in the chloroplast. usage_prot_G01317, encoded by ATSus_1_5G26210.
- prot_pool => prot_G01319 in the chloroplast. usage_prot_G01319, encoded by ATSus_1_5G35520.
- prot_pool => prot_G01325 in the chloroplast. usage_prot_G01325, encoded by ATSus_1_5G41790.
- prot_pool => prot_G01335 in the chloroplast. usage_prot_G01335, encoded by ATSus_1_5G23130.
- prot_pool => prot_G01337 in the chloroplast. usage_prot_G01337, encoded by ATSus_1_5G13400.
- prot_pool => prot_G01342 in the chloroplast. usage_prot_G01342, encoded by ATSus_1_5G21060.
- prot_pool => prot_G01343 in the chloroplast. usage_prot_G01343, encoded by ATSus_1_5G20040.
- prot_pool => prot_G01348 in the chloroplast. usage_prot_G01348, encoded by ATSus_1_5G65130.
- prot_pool => prot_G01349 in the chloroplast. usage_prot_G01349, encoded by ATSus_1_5G51710.
- prot_pool => prot_G01358 in the chloroplast. usage_prot_G01358, encoded by ATSus_1_5G29740.
- prot_pool => prot_G01368 in the chloroplast. usage_prot_G01368, encoded by ATSus_1_5G20900.
- prot_pool => prot_G01374 in the chloroplast. usage_prot_G01374, encoded by ATSus_1_5G24090.
- prot_pool => prot_G01383 in the chloroplast. usage_prot_G01383, encoded by ATSus_1_5G19150.
- prot_pool => prot_G01390 in the chloroplast. usage_prot_G01390, encoded by ATSus_1_5G48980.
- prot_pool => prot_G01392 in the chloroplast. usage_prot_G01392, encoded by ATSus_1_5G14340.
- prot_pool => prot_G01395 in the chloroplast. usage_prot_G01395, encoded by ATSus_1_5G29510.
- prot_pool => prot_G01396 in the chloroplast. usage_prot_G01396, encoded by ATSus_1_5G65640.
- prot_pool => prot_G01399 in the chloroplast. usage_prot_G01399, encoded by ATSus_1_5G57020.
- prot_pool => prot_G01400 in the chloroplast. usage_prot_G01400, encoded by ATSus_1_5G37940.
- prot_pool => prot_G01401 in the chloroplast. usage_prot_G01401, encoded by ATSus_1_5G45070.
- prot_pool => prot_G01407 in the chloroplast. usage_prot_G01407, encoded by ATSus_1_5G35820.
- prot_pool => prot_G01409 in the chloroplast. usage_prot_G01409, encoded by ATSus_1_5G22420.
- prot_pool => prot_G01419 in the chloroplast. usage_prot_G01419, encoded by ATSus_1_5G25540.
- prot_pool => prot_G01421 in the chloroplast. usage_prot_G01421, encoded by ATSus_1_5G12450.
- prot_pool => prot_G01424 in the chloroplast. usage_prot_G01424, encoded by ATSus_1_5G26780.
- prot_pool => prot_G01426 in the chloroplast. usage_prot_G01426, encoded by ATSus_1_5G64770.
- prot_pool => prot_G01432 in the chloroplast. usage_prot_G01432, encoded by ATSus_1_5G24360.
- prot_pool => prot_G01434 in the chloroplast. usage_prot_G01434, encoded by ATSus_1_5G35960.
- prot_pool => prot_G01444 in the chloroplast. usage_prot_G01444, encoded by ATSus_1_5G23910.
- prot_pool => prot_G01445 in the chloroplast. usage_prot_G01445, encoded by ATSus_1_5G13010.
- prot_pool => prot_G01453 in the chloroplast. usage_prot_G01453, encoded by ATSus_1_5G29340.
- prot_pool => prot_G01457 in the chloroplast. usage_prot_G01457, encoded by ATSus_1_5G51370.
- prot_pool => prot_G01461 in the chloroplast. usage_prot_G01461, encoded by ATSus_1_5G56550.
- prot_pool => prot_G01463 in the chloroplast. usage_prot_G01463, encoded by ATSus_1_5G21390.
- prot_pool => prot_G01468 in the chloroplast. usage_prot_G01468, encoded by ATSus_1_5G31030.
- prot_pool => prot_G01474 in the chloroplast. usage_prot_G01474, encoded by ATSus_1_5G24050.
- prot_pool => prot_G01477 in the chloroplast. usage_prot_G01477, encoded by ATSus_1_5G10590.
- prot_pool => prot_G01481 in the chloroplast. usage_prot_G01481, encoded by ATSus_1_5G33640.
- prot_pool => prot_G01488 in the chloroplast. usage_prot_G01488, encoded by ATSus_1_5G36550.
- prot_pool => prot_G01489 in the chloroplast. usage_prot_G01489, encoded by ATSus_1_5G62530.
- prot_pool => prot_G01502 in the chloroplast. usage_prot_G01502, encoded by ATSus_1_5G35610.
- prot_pool => prot_G01504 in the chloroplast. usage_prot_G01504, encoded by ATSus_1_5G50630.
- prot_pool => prot_G01507 in the chloroplast. usage_prot_G01507, encoded by ATSus_1_5G63390.
- prot_pool => prot_G01508 in the chloroplast. usage_prot_G01508, encoded by ATSus_1_5G60180.
- prot_pool => prot_G01509 in the chloroplast. usage_prot_G01509, encoded by ATSus_1_5G65010.
- prot_pool => prot_G01514 in the chloroplast. usage_prot_G01514, encoded by ATSus_1_5G52390.
- prot_pool => prot_G01516 in the chloroplast. usage_prot_G01516, encoded by ATSus_1_5G61830.
- prot_pool => prot_G01518 in the chloroplast. usage_prot_G01518, encoded by ATSus_1_5G23900.
- prot_pool => prot_G01520 in the chloroplast. usage_prot_G01520, encoded by ATSus_1_5G13700.
- prot_pool => prot_G01522 in the chloroplast. usage_prot_G01522, encoded by ATSus_1_5G14330.
- prot_pool => prot_G01527 in the chloroplast. usage_prot_G01527, encoded by ATSus_1_5G64700.
- prot_pool => prot_G01529 in the chloroplast. usage_prot_G01529, encoded by ATSus_1_5G53530.
- prot_pool => prot_G01530 in the chloroplast. usage_prot_G01530, encoded by ATSus_1_5G17920.
- prot_pool => prot_G01532 in the chloroplast. usage_prot_G01532, encoded by ATSus_1_5G52970.
- prot_pool => prot_G01536 in the chloroplast. usage_prot_G01536, encoded by ATSus_1_5G62790.
- prot_pool => prot_G01548 in the chloroplast. usage_prot_G01548, encoded by ATSus_1_5G56510.
- prot_pool => prot_G01554 in the chloroplast. usage_prot_G01554, encoded by ATSus_1_5G35470.
- prot_pool => prot_G01557 in the chloroplast. usage_prot_G01557, encoded by ATSus_1_5G16930.
- prot_pool => prot_G01558 in the chloroplast. usage_prot_G01558, encoded by ATSus_1_5G29230.
- prot_pool => prot_G01559 in the chloroplast. usage_prot_G01559, encoded by ATSus_1_5G23210.
- prot_pool => prot_G01561 in the chloroplast. usage_prot_G01561, encoded by ATSus_1_5G49980.
- prot_pool => prot_G01565 in the chloroplast. usage_prot_G01565, encoded by ATSus_1_5G51290.
- prot_pool => prot_G01567 in the chloroplast. usage_prot_G01567, encoded by ATSus_1_5G49790.
- prot_pool => prot_G01570 in the chloroplast. usage_prot_G01570, encoded by ATSus_1_5G37960.
- prot_pool => prot_G01578 in the chloroplast. usage_prot_G01578, encoded by ATSus_1_CG10320.
- prot_pool => prot_G01579 in the chloroplast. usage_prot_G01579, encoded by ATSus_1_CG10120.
- prot_pool => prot_G01583 in the chloroplast. usage_prot_G01583, encoded by ATSus_1_CG10520.
- prot_pool => prot_G01587 in the chloroplast. usage_prot_G01587, encoded by ATSus_1_CG10130.
- prot_pool => prot_G01588 in the chloroplast. usage_prot_G01588, encoded by ATSus_1_CG10200.
- prot_pool => prot_G01590 in the chloroplast. usage_prot_G01590, encoded by ATSus_1_CG10140.
- prot_pool => prot_G01593 in the chloroplast. usage_prot_G01593, encoded by ATSus_1_CG10480.
- prot_pool => prot_G01600 in the chloroplast. usage_prot_G01600, encoded by ATSus_1_CG10020.
- prot_pool => prot_G01601 in the chloroplast. usage_prot_G01601, encoded by ATSus_1_CG10400.
- prot_pool => prot_G01604 in the chloroplast. usage_prot_G01604, encoded by ATSus_1_CG10190.
- prot_pool => prot_G01607 in the chloroplast. usage_prot_G01607, encoded by ATSus_1_CG10170.
- prot_pool => prot_G01609 in the chloroplast. usage_prot_G01609, encoded by ATSus_1_CG10280.
- prot_pool => prot_G01610 in the chloroplast. usage_prot_G01610, encoded by ATSus_1_CG10040.
- prot_pool => prot_G01613 in the chloroplast. usage_prot_G01613, encoded by ATSus_1_CG10030.
- prot_pool => prot_G01615 in the chloroplast. usage_prot_G01615, encoded by ATSus_1_CG10210.
- prot_pool => prot_G01622 in the chloroplast. usage_prot_G01622, encoded by ATSus_1_CG10310.
- prot_pool => prot_G01623 in the chloroplast. usage_prot_G01623, encoded by ATSus_1_CG10810.
- prot_pool => prot_G01632 in the chloroplast. usage_prot_G01632, encoded by ATSus_1_CG10290.
- prot_pool => prot_G01633 in the chloroplast. usage_prot_G01633, encoded by ATSus_1_CG10270.
- prot_pool => prot_G01635 in the chloroplast. usage_prot_G01635, encoded by ATSus_1_CG10160.
- prot_pool => prot_G01636 in the chloroplast. usage_prot_G01636, encoded by ATSus_1_CG10180.
- prot_pool => prot_G01638 in the chloroplast. usage_prot_G01638, encoded by ATSus_1_CG10300.
- prot_pool => prot_G01639 in the chloroplast. usage_prot_G01639, encoded by ATSus_1_CG10230.
- prot_pool => prot_G01640 in the chloroplast. usage_prot_G01640, encoded by ATSus_1_CG10100.
- prot_pool => prot_G01648 in the chloroplast. usage_prot_G01648, encoded by ATSus_1_CG10630.
- prot_pool => prot_G01650 in the chloroplast. usage_prot_G01650, encoded by ATSus_1_CG10220.
- prot_pool => prot_O23553 in the chloroplast. usage_prot_O23553, encoded by At4g17090.
- prot_pool => prot_P25853 in the chloroplast. usage_prot_P25853, encoded by At4g15210.
- prot_pool => prot_P32068 in the chloroplast. usage_prot_P32068, encoded by At5g05730.
- prot_pool => prot_P55230 in the chloroplast. usage_prot_P55230, encoded by At1g27680.
- prot_pool => prot_P56759 in the chloroplast. usage_prot_P56759, encoded by AtCg00130.
- prot_pool => prot_P56760 in the chloroplast. usage_prot_P56760, encoded by AtCg00140.
- prot_pool => prot_P56761 in the chloroplast. usage_prot_P56761, encoded by AtCg00270.
- prot_pool => prot_P56765 in the chloroplast. usage_prot_P56765, encoded by AtCg00500.
- prot_pool => prot_P56768 in the chloroplast. usage_prot_P56768, encoded by AtCg00510.
- prot_pool => prot_P56769 in the chloroplast. usage_prot_P56769, encoded by AtCg00630.
- prot_pool => prot_P56779 in the chloroplast. usage_prot_P56779, encoded by AtCg00580.
- prot_pool => prot_P56780 in the chloroplast. usage_prot_P56780, encoded by AtCg00710.
- prot_pool => prot_P56781 in the chloroplast. usage_prot_P56781, encoded by AtCg00550.
- prot_pool => prot_P56782 in the chloroplast. usage_prot_P56782, encoded by AtCg00070.
- prot_pool => prot_P56790 in the chloroplast. usage_prot_P56790, encoded by AtCg00300.
- prot_pool => prot_P60129 in the chloroplast. usage_prot_P60129, encoded by AtCg00560.
- prot_pool => prot_P61839 in the chloroplast. usage_prot_P61839, encoded by AtCg00690.
- prot_pool => prot_P62090 in the chloroplast. usage_prot_P62090, encoded by AtCg01060.
- prot_pool => prot_P62095 in the chloroplast. usage_prot_P62095, encoded by AtCg00570.
- prot_pool => prot_P62100 in the chloroplast. usage_prot_P62100, encoded by AtCg00080.
- prot_pool => prot_P62109 in the chloroplast. usage_prot_P62109, encoded by AtCg00220.
- prot_pool => prot_P62113 in the chloroplast. usage_prot_P62113, encoded by AtCg00700.
- prot_pool => prot_P93836 in the chloroplast. usage_prot_P93836, encoded by At1g06570.
- prot_pool => prot_Q7XA78 in the chloroplast. usage_prot_Q7XA78, encoded by At1g03055.
- prot_pool => prot_Q7XJM2 in the chloroplast. usage_prot_Q7XJM2, encoded by At2g44990.
- prot_pool => prot_Q8L762 in the chloroplast. usage_prot_Q8L762, encoded by At2g32290.
- prot_pool => prot_Q8VY26 in the chloroplast. usage_prot_Q8VY26, encoded by At4g32810.
- prot_pool => prot_Q8VY77 in the chloroplast. usage_prot_Q8VY77, encoded by At1g27695.
- prot_pool => prot_Q8VYW2 in the chloroplast. usage_prot_Q8VYW2, encoded by At5g18670.
- prot_pool => prot_Q9M903 in the chloroplast. usage_prot_Q9M903, encoded by At3g06960.
- prot_pool => prot_Q9SD76 in the chloroplast. usage_prot_Q9SD76, encoded by At3g46970.
- Adenosine 5-triphosphate + 2 D-Alanine => Adenosine 5-diphosphate + Orthophosphate + H+, proton + D-Alanyl-D-alanine in the chloroplast. D-alanine:D-alanine ligase (ADP-forming), no gene assigned. Evidence and GPR from Uniprot or BRENDA
- Adenosine 5-triphosphate + Sedoheptulose 7-phosphate => Adenosine 5-diphosphate + H+, proton + Sedoheptulose 1,7-bisphosphate in the chloroplast. ATP:Sedoheptulose 7-phosphate 1-phosphotransferase (EC 2.7.1.11), encoded by ATSus_1_2G22100.
- Adenosine 5-triphosphate + Sedoheptulose 7-phosphate => Adenosine 5-diphosphate + H+, proton + Sedoheptulose 1,7-bisphosphate in the chloroplast. ATP:Sedoheptulose 7-phosphate 1-phosphotransferase (EC 2.7.1.11), encoded by ATSus_1_5G60180.
- Peptidylproline (omega=180) => Peptidylproline (omega=0) in the chloroplast. Peptidylproline cis-trans-isomerase, encoded by ATSus_1_3G10540.
- Peptidylproline (omega=0) => Peptidylproline (omega=180) in the chloroplast. Peptidylproline cis-trans-isomerase (reversible), encoded by ATSus_1_3G10540.
- Peptidylproline (omega=180) => Peptidylproline (omega=0) in the chloroplast. Peptidylproline cis-trans-isomerase, encoded by ATSus_1_3G55740.
- Peptidylproline (omega=0) => Peptidylproline (omega=180) in the chloroplast. Peptidylproline cis-trans-isomerase (reversible), encoded by ATSus_1_3G55740.
- Peptidylproline (omega=180) => Peptidylproline (omega=0) in the chloroplast. Peptidylproline cis-trans-isomerase, encoded by ATSus_1_3G57260.
- Peptidylproline (omega=0) => Peptidylproline (omega=180) in the chloroplast. Peptidylproline cis-trans-isomerase (reversible), encoded by ATSus_1_3G57260.
- Peptidylproline (omega=180) => Peptidylproline (omega=0) in the chloroplast. Peptidylproline cis-trans-isomerase, encoded by ATSus_1_4G46890.
- Peptidylproline (omega=0) => Peptidylproline (omega=180) in the chloroplast. Peptidylproline cis-trans-isomerase (reversible), encoded by ATSus_1_4G46890.
- Peptidylproline (omega=180) => Peptidylproline (omega=0) in the chloroplast. Peptidylproline cis-trans-isomerase, encoded by ATSus_1_5G20900.
- Peptidylproline (omega=0) => Peptidylproline (omega=180) in the chloroplast. Peptidylproline cis-trans-isomerase (reversible), encoded by ATSus_1_5G20900.
- Peptidylproline (omega=180) => Peptidylproline (omega=0) in the chloroplast. Peptidylproline cis-trans-isomerase, encoded by ATSus_1_5G35470.
- Peptidylproline (omega=0) => Peptidylproline (omega=180) in the chloroplast. Peptidylproline cis-trans-isomerase (reversible), encoded by ATSus_1_5G35470.
- Peptidylproline (omega=180) => Peptidylproline (omega=0) in the chloroplast. Peptidylproline cis-trans-isomerase, encoded by ATSus_1_5G44820.
- Peptidylproline (omega=0) => Peptidylproline (omega=180) in the chloroplast. Peptidylproline cis-trans-isomerase (reversible), encoded by ATSus_1_5G44820.
- D-Ribose 5-phosphate + Aminofructose 6-phosphate => Sedoheptulose 7-phosphate + Iminoerythrose 4-phosphate in the chloroplast. sedoheptulose-7-phosphate:D-glyceraldehyde-3-phosphate glycolaldehydetransferase;, encoded by ATSus_1_2G44210.
- Sedoheptulose 7-phosphate + Iminoerythrose 4-phosphate => D-Ribose 5-phosphate + Aminofructose 6-phosphate in the chloroplast. sedoheptulose-7-phosphate:D-glyceraldehyde-3-phosphate glycolaldehydetransferase; (reversible), encoded by ATSus_1_2G44210.
- D-Ribose 5-phosphate + Aminofructose 6-phosphate => Sedoheptulose 7-phosphate + Iminoerythrose 4-phosphate in the chloroplast. sedoheptulose-7-phosphate:D-glyceraldehyde-3-phosphate glycolaldehydetransferase;, encoded by ATSus_1_3G56090.
- Sedoheptulose 7-phosphate + Iminoerythrose 4-phosphate => D-Ribose 5-phosphate + Aminofructose 6-phosphate in the chloroplast. sedoheptulose-7-phosphate:D-glyceraldehyde-3-phosphate glycolaldehydetransferase; (reversible), encoded by ATSus_1_3G56090.